E. coli iJR904 (bioasp/meneco-pp): Glycine and Serine Metabolism
Organism: an organism or community that the file does not name
13 reactions.
The model file names no subsystems; reactions are grouped by the subsystem or pathway that their identifiers have in BiGG, VMH, KEGG or MetaCyc, so a group may be only a fragment of its pathway.

reaction | equation | compartment | EC | gene rule | PMID
DSERDHr: D-serine dehydrogenase | NADP+ + ser-D ⇌ H+ + NADPH + 2-Aminomalonate semialdehyde | cytosol | - | - | -
LSERDHr: L-serine dehydrogenase | NADP+ + ser-L ⇌ H+ + NADPH + 2-Aminomalonate semialdehyde | cytosol | 1.1.1.276 | - | -
GLYCK2: Glycerate kinase | ATP C10H12N5O13P3 + (R)-Glycerate → ADP C10H12N5O10P2 + H+ + D-Glycerate 2-phosphate | cytosol | 2.7.1.165, 2.7.1.31 | - | -
MTRPOX: N-methyltryptophan oxidase | N-Methyltryptophan + H2O + O2 → trp-L + Hydrogen peroxide + Formaldehyde | cytosol | 1.5.3.2 | - | -
PGCD: Phosphoglycerate dehydrogenase | 3-Phospho-D-glycerate + NAD+ → H+ + 3-Phosphohydroxypyruvate + NADH | cytosol | 1.1.1.95 | - | -
PSERT: Phosphoserine transaminase | 3-Phosphohydroxypyruvate + glu-L → 2-Oxoglutarate + pser-L | cytosol | 2.6.1.52 | - | -
PSP_L: Phosphoserine phosphatase (L-serine) | H2O + pser-L → ser-L + Phosphate | cytosol | 3.1.3.3 | - | -
GHMT2r: Glycine hydroxymethyltransferase, reversible | ser-L + 5,6,7,8-Tetrahydrofolate ⇌ 5,10-Methylenetetrahydrofolate + H2O + Glycine | cytosol | 2.1.2.1 | - | -
GLYAT: Glycine C-acetyltransferase | Acetyl-CoA + Glycine ⇌ L-2-Amino-3-oxobutanoate + CoA | cytosol | 2.3.1.29, 2.3.1.37 | - | -
PSP_Lpp: Phospho-L-serine phosphatase (periplasmic) | H2O + pser-L → Phosphate + ser-L | periplasm | 3.1.3.3 | - | -
SARCOX: Sarcosine oxidase | H2O + O2 + Sarcosine C3H7NO2 → Hydrogen peroxide + Formaldehyde + Glycine | cytosol | 1.5.3.1 | - | -
SERD_D: D-serine deaminase | ser-D → Pyruvate + Ammonium | cytosol | 4.3.1.18 | - | -
THRD: L-threonine dehydrogenase | NAD+ + thr-L → L-2-Amino-3-oxobutanoate + H+ + NADH | cytosol | 1.1.1.103 | - | -